guanosine ribonucleotides de novo biosynthesis in an organism or community that the file does not name
Subsystem of BPE_RA7 (Devlin-Moyer/macaw), a genome-scale metabolic model of an organism or community that the file does not name. It holds 4 reactions and 4 genes.

1. GDP kinase, EC 2.7.4.6
   ATP + GDP => ADP + GTP  (system)
   Genes: BP2202

2. inosine-5'-monophosphate dehydrogenase;IMP dehydrogenase, EC 1.1.1.205
   IMP + NAD+ + H2O <=> NADH + H+ + XMP  (system)
   Genes: BP2625

3. GMP synthase;xanthosine-5'-phosphate:L-glutamine amido-ligase (AMP-forming), EC 6.3.5.2
   ATP + L-glutamine + H2O + XMP => AMP + L-glutamate + GMP + diphosphate + 2 H+  (system)
   Genes: BP2624

4. GMP kinase;guanylate kinase, EC 2.7.4.8
   ATP + GMP => ADP + GDP  (system)
   Genes: BP1578

Genes: BP2202, BP2624, BP1578, BP2625